One subsystem of Path2Models BMID000000142178, a genome-scale metabolic model of butyrate-producing bacterium SSC/2: 4 reactions and 6 genes.
The model assigns no subsystems; reactions are grouped by the KEGG pathway of their KEGG reaction, so a group may be only a fragment of its pathway. Arrows are two-way because the pipeline did not curate directions.

- H2O + citraconate(2-) ⇌ D-erythro-3-methylmalate(2-) in the intracellular. R03898 (EC 4.2.1.35), encoded by CL2_16820 or CL2_16840.
- NADH(2-) + CO(2) + 2-oxobutanoate ⇌ D-erythro-3-methylmalate(2-) + NAD(+) in the intracellular. (2R,3S)-3-methylmalate:NAD+ oxidoreductase (EC 1.1.1.85, 1.1.1.n5), encoded by CL2_11000.
- H2O + citraconate(2-) ⇌ D-citramalate(2-) in the intracellular. (R)-2-Methylmalate hydro-lyase (EC 4.2.1.35), encoded by CL2_16820 or CL2_16840.
- H(+) + 2 pyruvate ⇌ CO(2) + 2-acetyllactate in the intracellular. pyruvate:pyruvate acetaldehydetransferase (decarboxylating) (EC 2.2.1.6, 4.1.3.18), encoded by CL2_03010 or CL2_10500 or CL2_11030.

Subsystem: C5-Branched dibasic acid metabolism